Metabolic pathways - Thermobifida halotolerans (part 5 of 7)
KEGG pathway thao01100
Organism: Thermobifida halotolerans (Prokaryotes > Bacteria > Actinomycetota > Thermobifida)
The steps and any description are KEGG's general ones. This genome's genes are matched to them by orthology.

## Further reactions
Glutaryl-CoA <=> Crotonoyl-CoA. Glutaryl-CoA + Electron-transferring flavoprotein <=> Crotonoyl-CoA + Reduced electron-transferring flavoprotein + CO2 (R02488, EC 1.3.8.6). Catalysed by glutaryl-CoA dehydrogenase: NI17_002740.
L-2-Aminoadipate <=> 2-Oxoadipate. L-2-Aminoadipate + 2-Oxoglutarate <=> 2-Oxoadipate + L-Glutamate (R01939, EC 2.6.1.39). Catalysed by 2-aminoadipate transaminase: NI17_006170.
D-Glycerate <=> 2-Phospho-D-glycerate. D-Glycerate + ATP <=> 2-Phospho-D-glycerate + ADP (R08572, EC 2.7.1.165). Catalysed by glycerate 2-kinase: NI17_002430.
Glyoxylate + L-Glutamate <=> 2-Oxoglutarate + Glycine. Glycine + 2-Oxoglutarate <=> Glyoxylate + L-Glutamate (R00372, EC 2.6.1.-). Catalysed by 2-aminoadipate transaminase: NI17_006170.
Glyoxylate <=> Glycine. L-Alanine + Glyoxylate <=> Pyruvate + Glycine (R00369, EC 2.6.1.-). Catalysed by 2-aminoadipate transaminase: NI17_006170.
Malonyl-[acp] methyl ester <=> 3-Ketoglutaryl-[acp] methyl ester. Malonyl-[acp] methyl ester + Malonyl-[acyl-carrier protein] <=> 3-Ketoglutaryl-[acp] methyl ester + CO2 + Acyl-carrier protein (R10115, EC 2.3.1.179). Catalysed by 3-oxoacyl-[acyl-carrier-protein] synthase II: fabF.
3-Ketoglutaryl-[acp] methyl ester <=> 3-Hydroxyglutaryl-[acp] methyl ester. 3-Ketoglutaryl-[acp] methyl ester + NADPH + H+ <=> 3-Hydroxyglutaryl-[acp] methyl ester + NADP+ (R10116, EC 1.1.1.100). Catalysed by 3-oxoacyl-[acyl-carrier protein] reductase: NI17_005935, NI17_006010, NI17_007190, fabG, NI17_017830, NI17_018930.
Glutaryl-[acp] methyl ester <=> 3-Ketopimeloyl-[acp] methyl ester. Glutaryl-[acp] methyl ester + Malonyl-[acyl-carrier protein] <=> 3-Ketopimeloyl-[acp] methyl ester + CO2 + Acyl-carrier protein (R10119, EC 2.3.1.179). Catalysed by 3-oxoacyl-[acyl-carrier-protein] synthase II: fabF.
3-Ketopimeloyl-[acp] methyl ester <=> 3-Hydroxypimeloyl-[acp] methyl ester. 3-Ketopimeloyl-[acp] methyl ester + NADPH + H+ <=> 3-Hydroxypimeloyl-[acp] methyl ester + NADP+ (R10120, EC 1.1.1.100). Catalysed by 3-oxoacyl-[acyl-carrier protein] reductase: NI17_005935, NI17_006010, NI17_007190, fabG, NI17_017830, NI17_018930.
2-Polyprenyl-6-hydroxyphenol <=> 2-Polyprenyl-6-methoxyphenol. 2-Polyprenyl-6-hydroxyphenol + S-Adenosyl-L-methionine <=> 2-Polyprenyl-6-methoxyphenol + S-Adenosyl-L-homocysteine (R08769, EC 2.1.1.222). Catalysed by 2-polyprenyl-6-hydroxyphenyl methylase / 3-demethylubiquinone-9 3-methyltransferase: NI17_005105.
2-Methoxy-6-all-trans-polyprenyl-1,4-benzoquinol <=> 5-Methoxy-2-methyl-3-(all-trans-polyprenyl)benzene-1,4-diol. S-Adenosyl-L-methionine + 2-Methoxy-6-all-trans-polyprenyl-1,4-benzoquinol <=> S-Adenosyl-L-homocysteine + 5-Methoxy-2-methyl-3-(all-trans-polyprenyl)benzene-1,4-diol (R09737, EC 2.1.1.201). Catalysed by demethylmenaquinone methyltransferase / 2-methoxy-6-polyprenyl-1,4-benzoquinol methylase: NI17_016540.
3-Demethylubiquinol <=> Ubiquinol. S-Adenosyl-L-methionine + 3-Demethylubiquinol <=> S-Adenosyl-L-homocysteine + Ubiquinol (R12657, EC 2.1.1.64). Catalysed by 2-polyprenyl-6-hydroxyphenyl methylase / 3-demethylubiquinone-9 3-methyltransferase: NI17_005105.
UDP-glucose <=> UDP-glucuronate. UDP-glucose + H2O + 2 NAD+ <=> UDP-glucuronate + 2 NADH + 2 H+ (R00286, EC 1.1.1.22). Catalysed by UDPglucose 6-dehydrogenase: NI17_015610.
D-Xylulose <=> D-Xylulose 5-phosphate. ATP + D-Xylulose <=> ADP + D-Xylulose 5-phosphate (R01639, EC 2.7.1.17). Catalysed by xylulokinase: NI17_007855, xylB (NI17_007945).
trans-Cinnamate <=> cis-3-(3-Carboxyethenyl)-3,5-cyclohexadiene-1,2-diol. trans-Cinnamate + Oxygen + NADH + H+ <=> cis-3-(3-Carboxyethenyl)-3,5-cyclohexadiene-1,2-diol + NAD+ (R06783, EC 1.14.12.19). Catalysed by 3-phenylpropionate/trans-cinnamate dioxygenase ferredoxin reductase component: NI17_006740; 3-phenylpropionate/trans-cinnamate dioxygenase ferredoxin component: NI17_012195.
trans-3-Hydroxycinnamate <=> trans-2,3-Dihydroxycinnamate. trans-3-Hydroxycinnamate + Oxygen + NADH + H+ <=> trans-2,3-Dihydroxycinnamate + H2O + NAD+ (R06787, EC 1.14.13.127). Catalysed by 3-(3-hydroxy-phenyl)propionate hydroxylase: NI17_019185, NI17_019230.
L-Tryptophan <=> L-Formylkynurenine. L-Tryptophan + Oxygen <=> L-Formylkynurenine (R00678, EC 1.13.11.11). Catalysed by tryptophan 2,3-dioxygenase: NI17_001980, NI17_008285.
3-Hydroxy-L-kynurenine <=> 3-Hydroxyanthranilate. 3-Hydroxy-L-kynurenine + H2O <=> 3-Hydroxyanthranilate + L-Alanine (R02668, EC 3.7.1.3). Catalysed by kynureninase: kynU (NI17_001985).
Deacetylcephalosporin C <=> O-Carbamoyl-deacetylcephalosporin C. Deacetylcephalosporin C + Carbamoyl phosphate <=> O-Carbamoyl-deacetylcephalosporin C + Orthophosphate (R05230, EC 2.1.3.7). Catalysed by hydroxymethyl cephem carbamoyltransferase: NI17_008625.
Oxaloacetate <=> L-Aspartate. L-Aspartate + 2-Oxoglutarate <=> Oxaloacetate + L-Glutamate (R00355, EC 2.6.1.1). Catalysed by aspartate aminotransferase: NI17_014040, NI17_016295.
(6Z,9Z,12Z,15Z,18Z,21Z)-Tetracosahexaenoyl-CoA => (2E,6Z,9Z,12Z,15Z,18Z,21Z)-Tetracosaheptaenoyl-CoA. (6Z,9Z,12Z,15Z,18Z,21Z)-Tetracosahexaenoyl-CoA + Oxygen <=> (2E,6Z,9Z,12Z,15Z,18Z,21Z)-Tetracosaheptaenoyl-CoA + Hydrogen peroxide (R07934, EC 1.3.3.6). Catalysed by acyl-CoA oxidase: NI17_013940.
(6Z,9Z,12Z,15Z,18Z)-Tetracosapentaenoyl-CoA => (2E,6Z,9Z,12Z,15Z,18Z)-Tetracosahexaenoyl-CoA. (6Z,9Z,12Z,15Z,18Z)-Tetracosapentaenoyl-CoA + Oxygen <=> (2E,6Z,9Z,12Z,15Z,18Z)-Tetracosahexaenoyl-CoA + Hydrogen peroxide (R07950, EC 1.3.3.6). Catalysed by acyl-CoA oxidase: NI17_013940.
Anthraniloyl-CoA <=> 2-Methylquinolin-4-ol. Anthraniloyl-CoA + 2 Malonyl-CoA <=> 2-Methylquinolin-4-ol + 3 CO2 + 3 CoA (R12049, EC 2.3.1.-). Catalysed by acyl carrier protein: NI17_012130.
Validoxylamine A 7'-phosphate <=> Validoxylamine A. Validoxylamine A 7'-phosphate + H2O <=> Validoxylamine A + Orthophosphate (R11240, EC 3.1.3.101). Catalysed by validoxylamine A 7'-phosphate phosphatase: NI17_015255.
Indoleglycerol phosphate <=> Indole. Indoleglycerol phosphate <=> Indole + D-Glyceraldehyde 3-phosphate (R02340, EC 4.2.1.20). Catalysed by tryptophan synthase alpha chain: NI17_003300, NI17_008275; tryptophan synthase beta chain: trpB.
Acetate <=> Acetyl phosphate. ATP + Acetate <=> ADP + Acetyl phosphate (R00315, EC 2.7.2.1). Catalysed by acetate kinase: NI17_018920.
Acetate <=> Acetyl-CoA. ATP + Acetate + CoA <=> AMP + Diphosphate + Acetyl-CoA (R00235, EC 6.2.1.1). Catalysed by acetyl-CoA synthetase: NI17_007655, NI17_017580, acs (NI17_017865).
D-Glucose 1-phosphate <=> UDP-glucose. UTP + D-Glucose 1-phosphate <=> Diphosphate + UDP-glucose (R00289, EC 2.7.7.9). Catalysed by UTP--glucose-1-phosphate uridylyltransferase: galU (NI17_022555).
2-Amino-3-carboxymuconate semialdehyde <=> 2-Aminomuconate semialdehyde. 2-Amino-3-carboxymuconate semialdehyde <=> 2-Aminomuconate semialdehyde + CO2 (R04323, EC 4.1.1.45). Catalysed by aminocarboxymuconate-semialdehyde decarboxylase: NI17_018855.
5,10-Methylenetetrahydrofolate <=> 5-Methyltetrahydrofolate. 5-Methyltetrahydrofolate + NAD+ <=> 5,10-Methylenetetrahydrofolate + NADH + H+ (R07168, EC 1.5.1.54). Catalysed by methylenetetrahydrofolate reductase (NADH): metF (NI17_002635).
2-Oxo-3-hydroxy-4-phosphobutanoate <=> O-Phospho-4-hydroxy-L-threonine. O-Phospho-4-hydroxy-L-threonine + 2-Oxoglutarate <=> 2-Oxo-3-hydroxy-4-phosphobutanoate + L-Glutamate (R05085, EC 2.6.1.52). Catalysed by phosphoserine aminotransferase: NI17_021625.
3-Amino-2-oxopropyl phosphate <=> Pyridoxine phosphate. 3-Amino-2-oxopropyl phosphate + 1-Deoxy-D-xylulose 5-phosphate <=> Pyridoxine phosphate + Orthophosphate + 2 H2O (R05838, EC 2.6.99.2). Catalysed by pyridoxine 5-phosphate synthase: NI17_009680.
Pyridoxine phosphate <=> Pyridoxal phosphate. Pyridoxine phosphate + Oxygen <=> Hydrogen peroxide + Pyridoxal phosphate (R00278, EC 1.4.3.5). Catalysed by pyridoxamine 5'-phosphate oxidase: NI17_018175, pdxH (NI17_021640).
L-4-Hydroxyphenylglycine + L-Arginine + L-Serine <=> Nocardicin G. 5 ATP + 3 L-4-Hydroxyphenylglycine + L-Arginine + L-Serine + H2O <=> 5 AMP + 5 Diphosphate + Nocardicin G + L-4-Hydroxyphenylglycyl-L-arginine (R10880). Catalysed by MbtH protein: NI17_011410.
D-Galactonate <=> 2-Dehydro-3-deoxy-D-galactonate. D-Galactonate <=> 2-Dehydro-3-deoxy-D-galactonate + H2O (R03033, EC 4.2.1.6). Catalysed by galactonate dehydratase: dgoD (NI17_011015).
D-Glyceraldehyde 3-phosphate <=> 3-Phospho-D-glycerate. D-Glyceraldehyde 3-phosphate + NADP+ + H2O <=> 3-Phospho-D-glycerate + NADPH + H+ (R01058, EC 1.2.1.9). Catalysed by glyceraldehyde-3-phosphate dehydrogenase (NADP+): NI17_008965.
Thiamin monophosphate <=> Thiamine. Thiamin monophosphate + H2O <=> Thiamine + Orthophosphate (R02135, EC 3.1.3.100). Catalysed by ribosome biogenesis GTPase / thiamine phosphate phosphatase: rsgA (NI17_004215), rsgA (NI17_023500).
2-trans,6-trans-Farnesal <=> Farnesoic acid. 2-trans,6-trans-Farnesal + NAD+ + H2O <=> Farnesoic acid + NADH + H+ (R08146, EC 1.2.1.3). Catalysed by aldehyde dehydrogenase (NAD+): NI17_005640, NI17_006810, NI17_010965.
4-Imidazolone-5-propanoate <=> N-Formimino-L-glutamate. 4-Imidazolone-5-propanoate + H2O <=> N-Formimino-L-glutamate (R02288, EC 3.5.2.7). Catalysed by imidazolonepropionase: NI17_001215.
(S)-Allantoin <=> Allantoate. (S)-Allantoin + H2O <=> Allantoate (R02425, EC 3.5.2.5). Catalysed by allantoinase: NI17_002220.
L-Threonine <=> 2-Oxobutanoate. L-Threonine <=> 2-Oxobutanoate + Ammonia (R00996, EC 4.3.1.19). Catalysed by threonine dehydratase: NI17_010695, NI17_010835.
7,8-Dihydroneopterin 3'-triphosphate <=> 6-Pyruvoyltetrahydropterin. 7,8-Dihydroneopterin 3'-triphosphate <=> 6-Pyruvoyltetrahydropterin + Triphosphate (R04286, EC 4.2.3.12). Catalysed by 6-pyruvoyltetrahydropterin/6-carboxytetrahydropterin synthase: queD.
N-Acetyl-D-mannosamine 6-phosphate <=> N-Acetylneuraminate 9-phosphate. N-Acetylneuraminate 9-phosphate + Orthophosphate <=> N-Acetyl-D-mannosamine 6-phosphate + Phosphoenolpyruvate + H2O (R04435, EC 2.5.1.56). Catalysed by N-acetylneuraminate synthase: NI17_020055.
6-Amino-6-deoxyfutalosine <=> Futalosine. 6-Amino-6-deoxyfutalosine + H2O <=> Futalosine + Ammonia (R10695, EC 3.5.4.40). Catalysed by aminodeoxyfutalosine deaminase: NI17_021065.
Ammonia <=> L-Glutamine. ATP + L-Glutamate + Ammonia <=> ADP + Orthophosphate + L-Glutamine (R00253, EC 6.3.1.2). Catalysed by glutamine synthetase: glnA (NI17_002300), glnA (NI17_002330).
Very-long-chain acyl-CoA <=> Very-long-chain alpha-carboxyacyl-CoA. ATP + Very-long-chain acyl-CoA + HCO3- <=> ADP + Orthophosphate + Very-long-chain alpha-carboxyacyl-CoA (R13256, EC 6.4.1.-). Catalysed by acetyl-CoA/propionyl-CoA/long-chain acyl-CoA carboxylase, biotin carboxylase, biotin carboxyl carrier protein: NI17_015675; propionyl-CoA/long-chain acyl-CoA carboxylase carboxyl transferase subunit: NI17_015665; acyl-CoA carboxylase epsilon subunit: NI17_015670.
(2R)-3-Sulfolactate <=> 3-Sulfopyruvate. (2R)-3-Sulfolactate + NAD+ <=> 3-Sulfopyruvate + NADH + H+ (R07136, EC 1.1.1.37). Catalysed by malate dehydrogenase: NI17_020635.
L-Arginine <=> L-Ornithine + Urea. L-Arginine + H2O <=> L-Ornithine + Urea (R00551, EC 3.5.3.1). Catalysed by arginase: NI17_007605.
D-Mannonate <=> 2-Dehydro-3-deoxy-D-gluconate. D-Mannonate <=> 2-Dehydro-3-deoxy-D-gluconate + H2O (R05606, EC 4.2.1.8). Catalysed by mannonate dehydratase: NI17_006040.
Propanoyl-CoA <=> Propenoyl-CoA. Propanoyl-CoA + Oxygen <=> Propenoyl-CoA + Hydrogen peroxide (R12356, EC 1.3.3.6). Catalysed by acyl-CoA oxidase: NI17_013940.
3-Oxopropanoate <=> Acetyl-CoA. 3-Oxopropanoate + CoA + NAD+ <=> Acetyl-CoA + CO2 + NADH + H+ (R00705, EC 1.2.1.18, 1.2.1.27). Catalysed by malonate-semialdehyde dehydrogenase (acetylating) / methylmalonate-semialdehyde dehydrogenase: NI17_000390.
3-Oxopropanoate <=> Acetyl-CoA. 3-Oxopropanoate + CoA + NADP+ <=> Acetyl-CoA + CO2 + NADPH + H+ (R00706, EC 1.2.1.18). Catalysed by malonate-semialdehyde dehydrogenase (acetylating) / methylmalonate-semialdehyde dehydrogenase: NI17_000390.
Reduced FMN <=> FMN. Reduced FMN + NAD+ <=> FMN + NADH + H+ (R05705, EC 1.5.1.-). Catalysed by flavin reductase ActVB: NI17_009020.
2-Oxocyclohexane-1-carbonyl-CoA <=> Pimeloyl-CoA. 2-Oxocyclohexane-1-carbonyl-CoA + H2O <=> Pimeloyl-CoA (R05592, EC 3.1.2.-). Catalysed by 2-ketocyclohexanecarboxyl-CoA hydrolase: NI17_006870.
Ascorbate <=> L-Ascorbate 6-phosphate. Protein N(pi)-phospho-L-histidine + Ascorbate <=> Protein histidine + L-Ascorbate 6-phosphate (R07671, EC 2.7.1.194). Catalysed by ascorbate PTS system EIIA or EIIAB component: NI17_013965.
Acetoacetate <=> (R)-3-Hydroxybutanoate. (R)-3-Hydroxybutanoate + NAD+ <=> Acetoacetate + NADH + H+ (R01361, EC 1.1.1.30). Catalysed by 3-hydroxybutyrate dehydrogenase: NI17_020690.
L-Serine <=> Pyruvate. L-Serine <=> Pyruvate + Ammonia (R00220, EC 4.3.1.19). Catalysed by threonine dehydratase: NI17_010695, NI17_010835.
3-Aminopropanal <=> beta-Alanine. 3-Aminopropanal + NAD+ + H2O <=> beta-Alanine + NADH + H+ (R00904, EC 1.2.1.3). Catalysed by aldehyde dehydrogenase (NAD+): NI17_005640, NI17_006810, NI17_010965.
dTDP-glucose <=> dTDP-4-oxo-6-deoxy-D-glucose. dTDP-glucose <=> dTDP-4-oxo-6-deoxy-D-glucose + H2O (R06513, EC 4.2.1.46). Catalysed by dTDP-glucose 4,6-dehydratase: NI17_001790.
L-Glutamate + L-Cysteine <=> gamma-L-Glutamyl-L-cysteine. ATP + L-Glutamate + L-Cysteine <=> ADP + Orthophosphate + gamma-L-Glutamyl-L-cysteine (R00894, EC 6.3.2.2). Catalysed by glutamate---cysteine ligase / carboxylate-amine ligase: NI17_003685, NI17_015745.
UDP-N-acetyl-alpha-D-glucosamine <=> UDP-N-acetyl-2-amino-2-deoxy-D-glucuronate. UDP-N-acetyl-alpha-D-glucosamine + 2 NAD+ + H2O <=> UDP-N-acetyl-2-amino-2-deoxy-D-glucuronate + 2 NADH + 2 H+ (R00421, EC 1.1.1.136). Catalysed by UDP-N-acetyl-D-glucosamine dehydrogenase: NI17_015540.
Decaprenol phosphate + UDP-N-acetyl-D-glucosamine <=> GlcNAc-pyrophosphoryldecaprenol. UDP-N-acetyl-D-glucosamine + Decaprenol phosphate <=> UMP + GlcNAc-pyrophosphoryldecaprenol (R12075, EC 2.7.8.35). Catalysed by UDP-GlcNAc:undecaprenyl-phosphate/decaprenyl-phosphate GlcNAc-1-phosphate transferase: NI17_014950.
1D-myo-Inositol 3-phosphate <=> myo-Inositol. 1D-myo-Inositol 3-phosphate + H2O <=> myo-Inositol + Orthophosphate (R01187, EC 3.1.3.25). Catalysed by myo-inositol-1(or 4)-monophosphatase: NI17_003585, NI17_011910.
N4-Acetylaminobutanal <=> 4-Acetamidobutanoate. N4-Acetylaminobutanal + NAD+ + H2O <=> 4-Acetamidobutanoate + NADH + H+ (R05050, EC 1.2.1.3). Catalysed by aldehyde dehydrogenase (NAD+): NI17_005640, NI17_006810, NI17_010965.
2-Oxo-2,3-dihydrofuran-5-acetate <=> 3-Oxoadipate. 2-Oxo-2,3-dihydrofuran-5-acetate + H2O <=> 3-Oxoadipate (R02991, EC 3.1.1.24). Catalysed by 3-oxoadipate enol-lactonase: pcaD (NI17_001535), NI17_021180.
1-Acyl-sn-glycerol 3-phosphate <=> Phosphatidate. Phosphatidate + CoA <=> 1-Acyl-sn-glycerol 3-phosphate + Acyl-CoA (R02241, EC 2.3.1.51). Catalysed by 1-acyl-sn-glycerol-3-phosphate acyltransferase: NI17_002565, NI17_004830.
2-Hydroxy-5-methyl-1-naphthoate <=> 2,7-Dihydroxy-5-methyl-1-naphthoate. 2-Hydroxy-5-methyl-1-naphthoate + 2 Reduced ferredoxin + 2 H+ + Oxygen <=> 2,7-Dihydroxy-5-methyl-1-naphthoate + 2 Oxidized ferredoxin + H2O (R10796, EC 1.14.15.31). Catalysed by 2-hydroxy-5-methyl-1-naphthoate 7-hydroxylase: NI17_007995, NI17_008210, NI17_017550, NI17_023955.
(S)-beta-Tyrosyl-[pcp] <=> (S)-3-Chloro-beta-tyrosyl-[pcp]. (S)-beta-Tyrosyl-[pcp] + FADH2 + Cl- + Oxygen + H+ <=> (S)-3-Chloro-beta-tyrosyl-[pcp] + FAD + 2 H2O (R11368, EC 1.14.19.-). Catalysed by flavin reductase: NI17_008385.
(S)-3-Chloro-beta-tyrosyl-[pcp] <=> (S)-3-Chloro-4,5-dihydroxy-beta-phenylalanyl-[pcp]. (S)-3-Chloro-beta-tyrosyl-[pcp] + FADH2 + Oxygen <=> (S)-3-Chloro-4,5-dihydroxy-beta-phenylalanyl-[pcp] + FAD + H2O (R10731, EC 1.14.14.15). Catalysed by two-component FAD-dependent monooxygenase: NI17_008205.
cis-4-Hydroxy-D-proline <=> 1-Pyrroline-4-hydroxy-2-carboxylate. cis-4-Hydroxy-D-proline + Acceptor <=> 1-Pyrroline-4-hydroxy-2-carboxylate + Reduced acceptor (R11428, EC 1.5.99.-). Catalysed by D-hydroxyproline dehydrogenase subunit alpha: NI17_003765.
2,5-Dioxopentanoate <=> 2-Oxoglutarate. 2,5-Dioxopentanoate + NADP+ + H2O <=> 2-Oxoglutarate + NADPH + H+ (R00264, EC 1.2.1.26, 1.2.1.3). Catalysed by aldehyde dehydrogenase (NAD+): NI17_005640, NI17_006810, NI17_010965; 2,5-dioxopentanoate dehydrogenase: NI17_007150.
Sedoheptulose 7-phosphate <=> D-glycero-alpha-D-manno-Heptose 7-phosphate (R09769, EC 5.3.1.28). Catalysed by D-sedoheptulose 7-phosphate isomerase: NI17_001775.
delta-Carotene <=> alpha-Carotene (R06962, EC 5.5.1.19). Catalysed by lycopene beta-cyclase: NI17_019670.
(R)-2-Aza-beta-tyrosyl-[pcp] <=> (R)-2-Aza-3-chloro-beta-tyrosyl-[pcp]. (R)-2-Aza-beta-tyrosyl-[pcp] + FADH2 + Cl- + Oxygen + H+ <=> (R)-2-Aza-3-chloro-beta-tyrosyl-[pcp] + FAD + 2 H2O (R11393, EC 1.14.19.-). Catalysed by flavin reductase: NI17_008385.
L-Arogenate <=> L-Phenylalanine. L-Arogenate <=> L-Phenylalanine + H2O + CO2 (R00691, EC 4.2.1.51). Catalysed by prephenate dehydratase: pheA.
N-Acetyl-D-mannosamine <=> N-Acetylneuraminate. N-Acetylneuraminate + Orthophosphate <=> N-Acetyl-D-mannosamine + Phosphoenolpyruvate + H2O (R01804, EC 2.5.1.56). Catalysed by N-acetylneuraminate synthase: NI17_020055.
L-Glutamate 5-semialdehyde <=> L-Glutamate. L-Glutamate 5-semialdehyde + NADP+ + H2O <=> L-Glutamate + NADPH + H+ (R13148, EC 1.2.1.88). Catalysed by 1-pyrroline-5-carboxylate dehydrogenase: pruA (NI17_022870).
O-Acetyl-L-serine + Hydrogen sulfide <=> L-Cysteine. O-Acetyl-L-serine + Hydrogen sulfide <=> L-Cysteine + Acetate (R00897, EC 2.5.1.47). Catalysed by cysteine synthase: NI17_010770.
Sphingosine 1-phosphate <=> Ethanolamine phosphate. Sphingosine 1-phosphate <=> Ethanolamine phosphate + Hexadecenal (R06516, EC 4.1.2.27). Catalysed by sphinganine-1-phosphate aldolase: NI17_019425.
Betaine aldehyde <=> Betaine. Betaine aldehyde + NAD+ + H2O <=> Betaine + NADH + 2 H+ (R02565, EC 1.2.1.8). Catalysed by betaine-aldehyde dehydrogenase: NI17_021855.
Betaine aldehyde <=> Betaine. Betaine aldehyde + NADP+ + H2O <=> Betaine + NADPH + 2 H+ (R02566, EC 1.2.1.8). Catalysed by betaine-aldehyde dehydrogenase: NI17_021855.
Starch <=> D-Glucose 1-phosphate. Starch + Orthophosphate <=> Amylose + D-Glucose 1-phosphate (R02111, EC 2.4.1.1). Catalysed by glycogen phosphorylase: glgP (NI17_023780); 4-alpha-glucanotransferase: malQ (NI17_013700).
Hexadecanoic acid <=> Palmitoyl-CoA. ATP + Hexadecanoic acid + CoA <=> AMP + Palmitoyl-CoA + Diphosphate (R01280, EC 6.2.1.3). Catalysed by long-chain-fatty-acid---CoA ligase: NI17_002535, NI17_003630, NI17_012270, NI17_013325.
Ubiquinone + NADH + H+ => Ubiquinol + NAD+. Ubiquinone + NADH + H+ + 4 H+ <=> Ubiquinol + NAD+ + 4 H+ (R11945, EC 7.1.1.2). Catalysed by NADH-quinone oxidoreductase subunit A: NI17_007015, NI17_016530; NADH-quinone oxidoreductase subunit B: NI17_016525; NADH-quinone oxidoreductase subunit C: NI17_016520; NADH-quinone oxidoreductase subunit D: NI17_016515; NADH-quinone oxidoreductase subunit E: nuoE (NI17_016510); NADH-quinone oxidoreductase subunit F: nuoF (NI17_016505); NADH-quinone oxidoreductase subunit G: NI17_016500; NADH-quinone oxidoreductase subunit H: NI17_007005, nuoH (NI17_016495); NADH-quinone oxidoreductase subunit I: nuoI (NI17_016490); NADH-quinone oxidoreductase subunit J: NI17_007000, NI17_016485; NADH-quinone oxidoreductase subunit K: nuoK (NI17_016480); NADH-quinone oxidoreductase subunit L: NI17_006990, nuoL (NI17_016475); NADH-quinone oxidoreductase subunit M: NI17_006985, NI17_016470; NADH-quinone oxidoreductase subunit N: NI17_006980, nuoN (NI17_016465); NAD(P)H-quinone oxidoreductase subunit 4L: nuoK (NI17_006995).
D-Ribose 5-phosphate <=> 5-Phospho-alpha-D-ribose 1-diphosphate. ATP + D-Ribose 5-phosphate <=> AMP + 5-Phospho-alpha-D-ribose 1-diphosphate (R01049, EC 2.7.6.1). Catalysed by ribose-phosphate pyrophosphokinase: NI17_022765.
D-Ribose 5-phosphate + D-Glyceraldehyde 3-phosphate + L-Glutamine <=> Pyridoxal phosphate. D-Ribose 5-phosphate + D-Glyceraldehyde 3-phosphate + L-Glutamine <=> Pyridoxal phosphate + L-Glutamate + 3 H2O + Orthophosphate (R10089, EC 4.3.3.6). Catalysed by pyridoxal 5'-phosphate synthase pdxS subunit: pdxS (NI17_012895); pyridoxal 5'-phosphate synthase pdxT subunit: pdxT (NI17_012890).
2-Oxoadipate <=> Glutaryl-CoA. 2-Oxoadipate + CoA + NAD+ <=> Glutaryl-CoA + CO2 + NADH + H+ (R01933, EC 1.2.1.-). Catalysed by dihydrolipoyl dehydrogenase: lpdA.
Malonyl-[acyl-carrier protein] + Hexadecanoyl-[acp] <=> 3-Oxostearoyl-[acp]. Hexadecanoyl-[acp] + Malonyl-[acyl-carrier protein] <=> 3-Oxostearoyl-[acp] + Acyl-carrier protein + CO2 (R07762, EC 2.3.1.179). Catalysed by 3-oxoacyl-[acyl-carrier-protein] synthase II: fabF.
3-Oxostearoyl-[acp] <=> (3R)-3-Hydroxyoctadecanoyl-[acyl-carrier protein]. 3-Oxostearoyl-[acp] + NADPH + H+ <=> (3R)-3-Hydroxyoctadecanoyl-[acyl-carrier protein] + NADP+ (R07763, EC 1.1.1.100). Catalysed by 3-oxoacyl-[acyl-carrier protein] reductase: NI17_005935, NI17_006010, NI17_007190, fabG, NI17_017830, NI17_018930.
Retinol <=> Retinal. Retinol + NAD+ <=> Retinal + NADH + H+ (R02124, EC 1.1.1.1). Catalysed by S-(hydroxymethyl)glutathione dehydrogenase / alcohol dehydrogenase: NI17_006725, NI17_010960; alcohol dehydrogenase, propanol-preferring: NI17_016930.
CoA <=> Acyl-carrier protein. CoA + Apo-[acyl-carrier protein] <=> Adenosine 3',5'-bisphosphate + Acyl-carrier protein (R01625, EC 2.7.8.-). Catalysed by 4'-phosphopantetheinyl transferase: NI17_011310.
Malonyl-CoA <=> 3-Hydroxyhexadeca-4,6,8,10,12,14-hexaenoyl-[acp]. 8 Malonyl-CoA + 7 NADPH + 7 H+ + Acyl-carrier protein <=> 3-Hydroxyhexadeca-4,6,8,10,12,14-hexaenoyl-[acp] + 8 CoA + 8 CO2 + 6 H2O + 7 NADP+ (R11435). Catalysed by enediyne polyketide synthase: NI17_008395.
Acetoacetyl-CoA <=> Acetoacetate. ATP + Acetoacetate + CoA <=> AMP + Diphosphate + Acetoacetyl-CoA (R01357, EC 6.2.1.16). Catalysed by acetoacetyl-CoA synthetase: NI17_013980.
Acetoacetyl-CoA <=> (S)-3-Hydroxybutanoyl-CoA. (S)-3-Hydroxybutanoyl-CoA + NADP+ <=> Acetoacetyl-CoA + NADPH + H+ (R01976, EC 1.1.1.157). Catalysed by 3-hydroxybutyryl-CoA dehydrogenase: NI17_008885, NI17_014850.
3-Oxopropanoate <=> beta-Alanine. beta-Alanine + 2-Oxoglutarate <=> 3-Oxopropanoate + L-Glutamate (R00908, EC 2.6.1.19). Catalysed by 4-aminobutyrate aminotransferase: NI17_000385; 4-aminobutyrate aminotransferase / (S)-3-amino-2-methylpropionate transaminase / 5-aminovalerate transaminase: gabT.
Propanoyl-CoA <=> 2-Methylacetoacetyl-CoA. Propanoyl-CoA + Acetyl-CoA <=> CoA + 2-Methylacetoacetyl-CoA (R00927, EC 2.3.1.16). Catalysed by acetyl-CoA acyltransferase: NI17_006705, NI17_006765, NI17_011650.
Propanoyl-CoA <=> Enzyme N6-(S-propyldihydrolipoyl)lysine. Propanoyl-CoA + Enzyme N6-(dihydrolipoyl)lysine <=> CoA + Enzyme N6-(S-propyldihydrolipoyl)lysine (R10998, EC 2.3.1.168). Catalysed by 2-oxoisovalerate dehydrogenase E2 component (dihydrolipoyl transacylase): NI17_021280.
L-Glutamate <=> L-Glutamine. L-Glutamine + H2O <=> L-Glutamate + Ammonia (R00256, EC 3.5.1.2, 6.3.5.5). Catalysed by carbamoyl-phosphate synthase large subunit: carB; carbamoyl-phosphate synthase small subunit: carA; phosphoribosylformylglycinamidine synthase subunit PurQ / glutaminase: purQ.
L-Glutamate <=> D-Glutamate (R00260, EC 5.1.1.3). Catalysed by glutamate racemase: NI17_013355.
2-Oxoglutarate <=> L-Glutamate. 2 L-Glutamate + NADP+ <=> L-Glutamine + 2-Oxoglutarate + NADPH + H+ (R00114, EC 1.4.1.13). Catalysed by glutamate synthase (NADPH) large chain: gltB; glutamate synthase (NADPH) small chain: NI17_003340.
L-Glutamate <=> (S)-1-Pyrroline-5-carboxylate. (S)-1-Pyrroline-5-carboxylate + NAD+ + 2 H2O <=> L-Glutamate + NADH + H+ (R00707, EC 1.2.1.88). Catalysed by 1-pyrroline-5-carboxylate dehydrogenase: pruA.
2-Oxoglutarate <=> L-Glutamate. L-Glutamate + NAD+ + H2O <=> 2-Oxoglutarate + Ammonia + NADH + H+ (R00243, EC 1.4.1.2). Catalysed by glutamate dehydrogenase: NI17_015215.
(4R)-4-Hydroxy-2-oxoglutarate <=> L-erythro-4-Hydroxyglutamate. L-erythro-4-Hydroxyglutamate + 2-Oxoglutarate <=> (4R)-4-Hydroxy-2-oxoglutarate + L-Glutamate (R05052, EC 2.6.1.1). Catalysed by aspartate aminotransferase: NI17_014040, NI17_016295.
L-erythro-4-Hydroxyglutamate <=> L-1-Pyrroline-3-hydroxy-5-carboxylate. L-1-Pyrroline-3-hydroxy-5-carboxylate + NAD+ + 2 H2O <=> L-erythro-4-Hydroxyglutamate + NADH + H+ (R04444, EC 1.2.1.88). Catalysed by 1-pyrroline-5-carboxylate dehydrogenase: pruA.
L-erythro-4-Hydroxyglutamate <=> L-1-Pyrroline-3-hydroxy-5-carboxylate. L-1-Pyrroline-3-hydroxy-5-carboxylate + NADP+ + 2 H2O <=> L-erythro-4-Hydroxyglutamate + NADPH + H+ (R04445, EC 1.2.1.88). Catalysed by 1-pyrroline-5-carboxylate dehydrogenase: pruA.
L-erythro-4-Hydroxyglutamate <=> L-4-Hydroxyglutamate semialdehyde. L-erythro-4-Hydroxyglutamate + NADH + H+ <=> L-4-Hydroxyglutamate semialdehyde + NAD+ + H2O (R05051, EC 1.2.1.88). Catalysed by 1-pyrroline-5-carboxylate dehydrogenase: pruA.
Pyruvate <=> (S)-Lactate. (S)-Lactate + 2 Ferricytochrome c <=> Pyruvate + 2 Ferrocytochrome c + 2 H+ (R00196, EC 1.1.2.3). Catalysed by L-lactate dehydrogenase (cytochrome): NI17_008730.
Acetate <=> Acetyl-CoA. ATP + Acetate + CoA <=> ADP + Acetyl-CoA + Orthophosphate (R00229, EC 6.2.1.13). Catalysed by acetate---CoA ligase (ADP-forming): NI17_006885.
Acetate <=> Acetyl adenylate. ATP + Acetate <=> Diphosphate + Acetyl adenylate (R00316, EC 6.2.1.1). Catalysed by acetyl-CoA synthetase: NI17_007655, NI17_017580, acs.
Acetyl adenylate <=> Acetyl-CoA. Acetyl adenylate + CoA <=> AMP + Acetyl-CoA (R00236, EC 6.2.1.1). Catalysed by acetyl-CoA synthetase: NI17_007655, NI17_017580, acs.
Acetaldehyde <=> Acetate. Acetaldehyde + NAD+ + H2O <=> Acetate + NADH + H+ (R00710, EC 1.2.1.3). Catalysed by aldehyde dehydrogenase (NAD+): NI17_005640, NI17_006810, NI17_010965.
Acetaldehyde <=> Acetate. Acetaldehyde + NADP+ + H2O <=> Acetate + NADPH + H+ (R00711, EC 1.2.1.-). Catalysed by aldehyde dehydrogenase: NI17_005600.
Acetyl phosphate <=> Acetate. Acetyl phosphate + H2O <=> Acetate + Orthophosphate (R00317, EC 3.6.1.7). Catalysed by acylphosphatase: NI17_000200.
L-Cysteate <=> 3-Sulfopyruvate. L-Cysteate + 2-Oxoglutarate <=> 3-Sulfopyruvate + L-Glutamate (R02433, EC 2.6.1.1). Catalysed by aspartate aminotransferase: NI17_014040, NI17_016295.
D-Alanine <=> D-Alanyl-D-alanine. ATP + 2 D-Alanine <=> ADP + Orthophosphate + D-Alanyl-D-alanine (R01150, EC 6.3.2.4). Catalysed by D-alanine-D-alanine ligase: NI17_000100, NI17_006175.
Pyruvate <=> Mercaptopyruvate. Mercaptopyruvate + Thioredoxin <=> Hydrogen sulfide + Pyruvate + Thioredoxin disulfide (R03105, EC 2.8.1.2). Catalysed by thiosulfate/3-mercaptopyruvate sulfurtransferase: NI17_016655, NI17_022325.
Pyruvate <=> Acetate. Pyruvate + Ubiquinone + H2O <=> Acetate + Ubiquinol + CO2 (R03145, EC 1.2.5.1). Catalysed by pyruvate dehydrogenase (quinone): NI17_003975.
3-Sulfinylpyruvate <=> 3-Sulfino-L-alanine. 3-Sulfino-L-alanine + 2-Oxoglutarate <=> 3-Sulfinylpyruvate + L-Glutamate (R02619, EC 2.6.1.1). Catalysed by aspartate aminotransferase: NI17_014040, NI17_016295.
L-Cysteine + [Enzyme]-cysteine <=> [Enzyme]-S-sulfanylcysteine. [Enzyme]-cysteine + L-Cysteine <=> [Enzyme]-S-sulfanylcysteine + L-Alanine (R07460, EC 2.8.1.7). Catalysed by cysteine desulfurase: NI17_023825.
Mercaptopyruvate <=> L-Cysteine. L-Cysteine + 2-Oxoglutarate <=> Mercaptopyruvate + Glutamate (R00896, EC 2.6.1.1). Catalysed by aspartate aminotransferase: NI17_014040, NI17_016295.
Methylglyoxal <=> Hydroxyacetone. Methylglyoxal + NADH + H+ <=> Hydroxyacetone + NAD+ (R10718, EC 1.1.1.-). Catalysed by methylglyoxal reductase: NI17_010320.
Phosphoenolpyruvate <=> Pyruvate. Nucleoside triphosphate + Pyruvate <=> NDP + Phosphoenolpyruvate (R02320, EC 2.7.1.40). Catalysed by pyruvate kinase: pyk.
Phosphoenolpyruvate <=> Enolpyruvoyl-2-diphospho-5'-guanosine. Phosphoenolpyruvate + GTP <=> Enolpyruvoyl-2-diphospho-5'-guanosine + Diphosphate (R12646, EC 2.7.7.105). Catalysed by 2-phospho-L-lactate/phosphoenolpyruvate guanylyltransferase: cofC.
Enolpyruvoyl-2-diphospho-5'-guanosine <=> Dehydro coenzyme F420-0. Enolpyruvoyl-2-diphospho-5'-guanosine + 7,8-Didemethyl-8-hydroxy-5-deazariboflavin <=> GMP + Dehydro coenzyme F420-0 (R12648, EC 2.7.8.28). Catalysed by LPPG:FO 2-phospho-L-lactate transferase: NI17_015395.
Dehydro coenzyme F420-0 <=> Coenzyme F420-0. Coenzyme F420-0 + FMN <=> Dehydro coenzyme F420-0 + Reduced FMN (R12720, EC 1.3.8.17). Catalysed by dehydro coenzyme F420 reductase / coenzyme F420-0:L-glutamate ligase / coenzyme F420-1:gamma-L-glutamate ligase: NI17_015400.
Oxaloacetate <=> L-Aspartate. L-Aspartate + H2O + Oxygen <=> Oxaloacetate + Ammonia + Hydrogen peroxide (R00357, EC 1.4.3.16). Catalysed by L-aspartate oxidase: NI17_018255.
2-Oxoglutarate <=> Succinyl-CoA. 2-Oxoglutarate + CoA + NAD+ <=> Succinyl-CoA + CO2 + NADH + H+ (R08549, EC 1.2.1.105). Catalysed by dihydrolipoyl dehydrogenase: lpdA; multifunctional 2-oxoglutarate metabolism enzyme: NI17_023645.
D-Glutamate <=> D-Glutamine. D-Glutamine + H2O <=> D-Glutamate + Ammonia (R01579, EC 3.5.1.2). Catalysed by phosphoribosylformylglycinamidine synthase subunit PurQ / glutaminase: purQ.
2-Methylpropanoyl-CoA <=> 2-Methylprop-2-enoyl-CoA. 2-Methylpropanoyl-CoA + Acceptor <=> 2-Methylprop-2-enoyl-CoA + Reduced acceptor (R02661, EC 1.3.8.5, 1.3.8.7). Catalysed by acyl-CoA dehydrogenase: NI17_006785, NI17_006795, NI17_008880, NI17_012275, NI17_015235; short-chain 2-methylacyl-CoA dehydrogenase: NI17_002135.
2-Methylprop-2-enoyl-CoA <=> (S)-3-Hydroxyisobutyryl-CoA. 2-Methylprop-2-enoyl-CoA + H2O <=> (S)-3-Hydroxyisobutyryl-CoA (R04224, EC 4.2.1.17). Catalysed by enoyl-CoA hydratase: NI17_020770, NI17_023800.
(S)-Methylmalonate semialdehyde <=> Propanoyl-CoA. (S)-Methylmalonate semialdehyde + CoA + NAD+ <=> Propanoyl-CoA + CO2 + NADH + H+ (R00935, EC 1.2.1.27). Catalysed by malonate-semialdehyde dehydrogenase (acetylating) / methylmalonate-semialdehyde dehydrogenase: NI17_000390.
(S)-Methylmalonate semialdehyde <=> Methylmalonate. (S)-Methylmalonate semialdehyde + NAD+ + H2O <=> Methylmalonate + NADH + H+ (R03869, EC 1.2.1.3). Catalysed by aldehyde dehydrogenase (NAD+): NI17_005640, NI17_006810, NI17_010965.
(S)-Methylmalonate semialdehyde <=> L-3-Aminoisobutanoate. L-3-Aminoisobutanoate + 2-Oxoglutarate <=> (S)-Methylmalonate semialdehyde + L-Glutamate (R04188, EC 2.6.1.22). Catalysed by 4-aminobutyrate aminotransferase / (S)-3-amino-2-methylpropionate transaminase / 5-aminovalerate transaminase: gabT.
2-Methylpropanoyl-CoA <=> [Dihydrolipoyllysine-residue (2-methylpropanoyl)transferase] S-(2-methylpropanoyl)dihydrolipoyllysine. 2-Methylpropanoyl-CoA + Enzyme N6-(dihydrolipoyl)lysine <=> CoA + [Dihydrolipoyllysine-residue (2-methylpropanoyl)transferase] S-(2-methylpropanoyl)dihydrolipoyllysine (R02662, EC 2.3.1.168). Catalysed by 2-oxoisovalerate dehydrogenase E2 component (dihydrolipoyl transacylase): NI17_021280.
D-Phenylalanine <=> Phenylpyruvate. D-Phenylalanine + H2O + Quinone <=> Phenylpyruvate + Ammonia + Hydroquinone (R01374, EC 1.4.5.1). Catalysed by D-amino-acid dehydrogenase: NI17_017300.
